A KEGG organism pathway
Organism: Cellvibrio sp. PSBB006 (Prokaryotes > Bacteria > other Gammaproteobacteria > Cellvibrio) (part 2 of 7)
Projected from a reference pathway through KEGG orthologs, so not all of it need apply to this organism.

## Reaction sequence 7
3. (S)-4-Amino-5-oxopentanoate <=> 5-Aminolevulinate. 5-Aminolevulinate <=> (S)-4-Amino-5-oxopentanoate (R02272, EC 5.4.3.8). Catalysed by glutamate-1-semialdehyde 2,1-aminomutase: CBR65_08515.
4. 5-Aminolevulinate <=> Porphobilinogen. 2 5-Aminolevulinate <=> Porphobilinogen + 2 H2O (R00036, EC 4.2.1.24). Catalysed by porphobilinogen synthase: CBR65_04265.
5. Porphobilinogen <=> Hydroxymethylbilane. 4 Porphobilinogen + H2O <=> Hydroxymethylbilane + 4 Ammonia (R00084, EC 2.5.1.61). Catalysed by hydroxymethylbilane synthase: CBR65_12300.
6. Hydroxymethylbilane <=> Uroporphyrinogen III. Hydroxymethylbilane <=> Uroporphyrinogen III + H2O (R03165, EC 4.2.1.75). Catalysed by uroporphyrinogen-III synthase: CBR65_12295.
7. Uroporphyrinogen III <=> Coproporphyrinogen III. Uroporphyrinogen III <=> Coproporphyrinogen III + 4 CO2 (R03197, EC 4.1.1.37). Catalysed by uroporphyrinogen decarboxylase: CBR65_16340.
8. Coproporphyrinogen III <=> Protoporphyrinogen IX. Coproporphyrinogen III + Oxygen <=> Protoporphyrinogen IX + 2 CO2 + 2 H2O (R03220, EC 1.3.3.3). Catalysed by coproporphyrinogen III oxidase: CBR65_13520. Alternatively: Coproporphyrinogen III + 2 S-Adenosyl-L-methionine <=> Protoporphyrinogen IX + 2 CO2 + 2 L-Methionine + 2 5'-Deoxyadenosine (R06895, EC 1.3.98.3). Catalysed by oxygen-independent coproporphyrinogen III oxidase: CBR65_00980, CBR65_04560.
9. Protoporphyrinogen IX <=> Protoporphyrin. Protoporphyrinogen IX + 3 Acceptor <=> Protoporphyrin + 3 Reduced acceptor (R12605, EC 1.3.99.-). Catalysed by protoporphyrinogen IX oxidase: CBR65_08505, CBR65_15325.
10. Protoporphyrin <=> Heme. Protoporphyrin + Fe2+ <=> Heme + 2 H+ (R00310, EC 4.98.1.1). Catalysed by protoporphyrin/coproporphyrin ferrochelatase: CBR65_11310.

## Reaction sequence 8
1. L-Aspartate <=> 4-Phospho-L-aspartate. ATP + L-Aspartate <=> ADP + 4-Phospho-L-aspartate (R00480, EC 2.7.2.4). Catalysed by aspartate kinase: CBR65_07360, CBR65_21805.
2. 4-Phospho-L-aspartate <=> L-Aspartate 4-semialdehyde. L-Aspartate 4-semialdehyde + Orthophosphate + NADP+ <=> 4-Phospho-L-aspartate + NADPH + H+ (R02291, EC 1.2.1.11). Catalysed by aspartate-semialdehyde dehydrogenase: CBR65_02570.
3. L-Aspartate 4-semialdehyde <=> (2S,4S)-4-Hydroxy-2,3,4,5-tetrahydrodipicolinate. L-Aspartate 4-semialdehyde + Pyruvate <=> (2S,4S)-4-Hydroxy-2,3,4,5-tetrahydrodipicolinate + H2O (R10147, EC 4.3.3.7). Catalysed by 4-hydroxy-tetrahydrodipicolinate synthase: CBR65_17355, CBR65_21040.
4. (2S,4S)-4-Hydroxy-2,3,4,5-tetrahydrodipicolinate <=> 2,3,4,5-Tetrahydrodipicolinate. 2,3,4,5-Tetrahydrodipicolinate + NAD+ + H2O <=> (2S,4S)-4-Hydroxy-2,3,4,5-tetrahydrodipicolinate + NADH + H+ (R04198, EC 1.17.1.8). Catalysed by 4-hydroxy-tetrahydrodipicolinate reductase: CBR65_18665. Alternatively: 2,3,4,5-Tetrahydrodipicolinate + NADP+ + H2O <=> (2S,4S)-4-Hydroxy-2,3,4,5-tetrahydrodipicolinate + NADPH + H+ (R04199, EC 1.17.1.8). Catalysed by 4-hydroxy-tetrahydrodipicolinate reductase: CBR65_18665.
5. 2,3,4,5-Tetrahydrodipicolinate <=> N-Succinyl-2-L-amino-6-oxoheptanedioate. Succinyl-CoA + 2,3,4,5-Tetrahydrodipicolinate + H2O <=> CoA + N-Succinyl-2-L-amino-6-oxoheptanedioate (R04365, EC 2.3.1.117). Catalysed by 2,3,4,5-tetrahydropyridine-2,6-dicarboxylate N-succinyltransferase: CBR65_07870.
6. N-Succinyl-2-L-amino-6-oxoheptanedioate <=> N-Succinyl-LL-2,6-diaminoheptanedioate. N-Succinyl-LL-2,6-diaminoheptanedioate + 2-Oxoglutarate <=> N-Succinyl-2-L-amino-6-oxoheptanedioate + L-Glutamate (R04475, EC 2.6.1.17). Catalysed by acetylornithine/N-succinyldiaminopimelate aminotransferase: CBR65_20915; N-succinyldiaminopimelate aminotransferase: CBR65_07855.
7. N-Succinyl-LL-2,6-diaminoheptanedioate <=> LL-2,6-Diaminoheptanedioate. N-Succinyl-LL-2,6-diaminoheptanedioate + H2O <=> Succinate + LL-2,6-Diaminoheptanedioate (R02734, EC 3.5.1.18). Catalysed by succinyl-diaminopimelate desuccinylase: CBR65_07910.
8. LL-2,6-Diaminoheptanedioate <=> meso-2,6-Diaminoheptanedioate (R02735, EC 5.1.1.7). Catalysed by diaminopimelate epimerase: CBR65_12705.
9. meso-2,6-Diaminoheptanedioate <=> L-Lysine. meso-2,6-Diaminoheptanedioate <=> L-Lysine + CO2 (R00451, EC 4.1.1.20). Catalysed by diaminopimelate decarboxylase: CBR65_12700.

## Reaction sequence 9 (genes listed for only part of it)
1. 5-Phospho-alpha-D-ribose 1-diphosphate <=> 1-(5-Phospho-D-ribosyl)-ATP. 1-(5-Phospho-D-ribosyl)-ATP + Diphosphate <=> ATP + 5-Phospho-alpha-D-ribose 1-diphosphate (R01071, EC 2.4.2.17). Catalysed by ATP phosphoribosyltransferase: CBR65_20325; ATP phosphoribosyltransferase regulatory subunit: CBR65_16690.
2. 1-(5-Phospho-D-ribosyl)-ATP <=> Phosphoribosyl-AMP. 1-(5-Phospho-D-ribosyl)-ATP + H2O <=> Phosphoribosyl-AMP + Diphosphate (R04035, EC 3.6.1.31). Catalysed by phosphoribosyl-ATP pyrophosphohydrolase: CBR65_18490.
3. Phosphoribosyl-AMP <=> 5-(5-Phospho-D-ribosylaminoformimino)-1-(5-phosphoribosyl)-imidazole-4-carboxamide. Phosphoribosyl-AMP + H2O <=> 5-(5-Phospho-D-ribosylaminoformimino)-1-(5-phosphoribosyl)-imidazole-4-carboxamide (R04037, EC 3.5.4.19). Catalysed by phosphoribosyl-AMP cyclohydrolase: hisI (CBR65_18495).
4. 5-(5-Phospho-D-ribosylaminoformimino)-1-(5-phosphoribosyl)-imidazole-4-carboxamide <=> N-(5'-Phospho-D-1'-ribulosylformimino)-5-amino-1-(5''-phospho-D-ribosyl)-4-imidazolecarboxamide (R04640, EC 5.3.1.16). Catalysed by phosphoribosylformimino-5-aminoimidazole carboxamide ribotide isomerase: CBR65_15440.
5. N-(5'-Phospho-D-1'-ribulosylformimino)-5-amino-1-(5''-phospho-D-ribosyl)-4-imidazolecarboxamide <=> D-erythro-1-(Imidazol-4-yl)glycerol 3-phosphate. N-(5'-Phospho-D-1'-ribulosylformimino)-5-amino-1-(5''-phospho-D-ribosyl)-4-imidazolecarboxamide + L-Glutamine <=> D-erythro-1-(Imidazol-4-yl)glycerol 3-phosphate + 1-(5'-Phosphoribosyl)-5-amino-4-imidazolecarboxamide + L-Glutamate (R04558, EC 4.3.2.10). Catalysed by imidazole glycerol-phosphate synthase subunit HisF: CBR65_15445; imidazole glycerol-phosphate synthase subunit HisH: CBR65_15435.
6. D-erythro-1-(Imidazol-4-yl)glycerol 3-phosphate <=> 3-(Imidazol-4-yl)-2-oxopropyl phosphate. D-erythro-1-(Imidazol-4-yl)glycerol 3-phosphate <=> 3-(Imidazol-4-yl)-2-oxopropyl phosphate + H2O (R03457, EC 4.2.1.19). Catalysed by imidazoleglycerol-phosphate dehydratase: CBR65_15430.
7. 3-(Imidazol-4-yl)-2-oxopropyl phosphate <=> L-Histidinol phosphate. L-Histidinol phosphate + 2-Oxoglutarate <=> 3-(Imidazol-4-yl)-2-oxopropyl phosphate + L-Glutamate (R03243, EC 2.6.1.9). Catalysed by histidinol-phosphate aminotransferase: CBR65_19125.
8. L-Histidinol phosphate <=> L-Histidinol. Reaction R03013. No gene is listed for this step.
9. L-Histidinol <=> L-Histidinal. L-Histidinol + NAD+ <=> L-Histidinal + NADH + H+ (R03012, EC 1.1.1.23). Catalysed by histidinol dehydrogenase: CBR65_20330.
10. L-Histidinal <=> L-Histidine. L-Histidinal + H2O + NAD+ <=> L-Histidine + NADH + H+ (R01163, EC 1.1.1.23). Catalysed by histidinol dehydrogenase: CBR65_20330.

## Reaction sequence 10
1. Chorismate <=> 4-Hydroxybenzoate. 4-Hydroxybenzoate + Pyruvate <=> Chorismate (R01302, EC 4.1.3.40). Catalysed by chorismate lyase: CBR65_15005.
2. 4-Hydroxybenzoate + all-trans-Polyprenyl diphosphate <=> 4-Hydroxy-3-polyprenylbenzoate. all-trans-Polyprenyl diphosphate + 4-Hydroxybenzoate <=> 4-Hydroxy-3-polyprenylbenzoate + Diphosphate (R05000, EC 2.5.1.39). Catalysed by 4-hydroxybenzoate polyprenyltransferase: CBR65_15010.
3. 4-Hydroxy-3-polyprenylbenzoate <=> 2-Polyprenylphenol. 2-Polyprenylphenol + CO2 <=> 4-Hydroxy-3-polyprenylbenzoate (R04985, EC 4.1.1.98). Catalysed by 4-hydroxy-3-polyprenylbenzoate decarboxylase: CBR65_14505; flavin prenyltransferase: CBR65_09955.
4. 2-Polyprenylphenol <=> 2-Polyprenyl-6-hydroxyphenol. 2-Polyprenylphenol + NADPH + H+ + Oxygen <=> 2-Polyprenyl-6-hydroxyphenol + NADP+ + H2O (R08768, EC 1.14.13.240). Catalysed by 2-polyprenylphenol 6-hydroxylase: CBR65_11695.
5. 2-Polyprenyl-6-hydroxyphenol <=> 2-Polyprenyl-6-methoxyphenol. 2-Polyprenyl-6-hydroxyphenol + S-Adenosyl-L-methionine <=> 2-Polyprenyl-6-methoxyphenol + S-Adenosyl-L-homocysteine (R08769, EC 2.1.1.222). Catalysed by 2-polyprenyl-6-hydroxyphenyl methylase / 3-demethylubiquinone-9 3-methyltransferase: CBR65_02960.
6. 2-Polyprenyl-6-methoxyphenol <=> 2-Methoxy-6-all-trans-polyprenyl-1,4-benzoquinol. 2-Polyprenyl-6-methoxyphenol + Oxygen <=> 2-Methoxy-6-all-trans-polyprenyl-1,4-benzoquinol + H2O (R12658, EC 1.14.13.-). Catalysed by 2-octaprenyl-6-methoxyphenol hydroxylase: CBR65_11700.
7. 2-Methoxy-6-all-trans-polyprenyl-1,4-benzoquinol <=> 5-Methoxy-2-methyl-3-(all-trans-polyprenyl)benzene-1,4-diol. S-Adenosyl-L-methionine + 2-Methoxy-6-all-trans-polyprenyl-1,4-benzoquinol <=> S-Adenosyl-L-homocysteine + 5-Methoxy-2-methyl-3-(all-trans-polyprenyl)benzene-1,4-diol (R09737, EC 2.1.1.201). Catalysed by demethylmenaquinone methyltransferase / 2-methoxy-6-polyprenyl-1,4-benzoquinol methylase: CBR65_10875, CBR65_14680.
8. 5-Methoxy-2-methyl-3-(all-trans-polyprenyl)benzene-1,4-diol <=> 3-Demethylubiquinol. 5-Methoxy-2-methyl-3-(all-trans-polyprenyl)benzene-1,4-diol + Reduced acceptor + Oxygen <=> 3-Demethylubiquinol + Acceptor + H2O (R12067, EC 1.14.99.60). Catalysed by 3-demethoxyubiquinol 3-hydroxylase: CBR65_19885.
9. 3-Demethylubiquinol <=> Ubiquinol. S-Adenosyl-L-methionine + 3-Demethylubiquinol <=> S-Adenosyl-L-homocysteine + Ubiquinol (R12657, EC 2.1.1.64). Catalysed by 2-polyprenyl-6-hydroxyphenyl methylase / 3-demethylubiquinone-9 3-methyltransferase: CBR65_02960.

## Reaction sequence 11
1. ADP <=> dADP. dADP + Thioredoxin disulfide + H2O <=> Thioredoxin + ADP (R02017, EC 1.17.4.1). Catalysed by ribonucleoside-diphosphate reductase alpha chain: CBR65_01020, CBR65_01300; ribonucleoside-diphosphate reductase beta chain: CBR65_01295.
2. dADP <=> dATP. ATP + dADP <=> ADP + dATP (R01137, EC 2.7.4.6). Catalysed by nucleoside-diphosphate kinase: CBR65_05570.
3. New starting compound: GDP <=> dGDP. dGDP + Thioredoxin disulfide + H2O <=> GDP + Thioredoxin (R02019, EC 1.17.4.1). Catalysed by ribonucleoside-diphosphate reductase alpha chain: CBR65_01020, CBR65_01300; ribonucleoside-diphosphate reductase beta chain: CBR65_01295.
4. dGDP <=> dGTP. ATP + dGDP <=> ADP + dGTP (R01857, EC 2.7.4.6). Catalysed by nucleoside-diphosphate kinase: CBR65_05570.
5. New starting compound: CDP <=> dCDP. dCDP + Thioredoxin disulfide + H2O <=> Thioredoxin + CDP (R02024, EC 1.17.4.1). Catalysed by ribonucleoside-diphosphate reductase alpha chain: CBR65_01020, CBR65_01300; ribonucleoside-diphosphate reductase beta chain: CBR65_01295.
6. dCDP <=> dCTP. ATP + dCDP <=> ADP + dCTP (R02326, EC 2.7.4.6). Catalysed by nucleoside-diphosphate kinase: CBR65_05570.
7. New starting compound: UDP <=> dUDP. dUDP + Thioredoxin disulfide + H2O <=> Thioredoxin + UDP (R02018, EC 1.17.4.1). Catalysed by ribonucleoside-diphosphate reductase alpha chain: CBR65_01020, CBR65_01300; ribonucleoside-diphosphate reductase beta chain: CBR65_01295.
8. dUDP <=> dUTP. ATP + dUDP <=> ADP + dUTP (R02331, EC 2.7.4.6). Catalysed by nucleoside-diphosphate kinase: CBR65_05570.

## Reaction sequence 12
1. L-Glutamyl-tRNA(Glu) <=> (S)-4-Amino-5-oxopentanoate. Reaction R04109 (CBR65_17280), as in step 2 of reaction sequence 7.
2. (S)-4-Amino-5-oxopentanoate <=> 5-Aminolevulinate. Reaction R02272 (CBR65_08515), as in step 3 of reaction sequence 7.
3. 5-Aminolevulinate <=> Porphobilinogen. Reaction R00036 (CBR65_04265), as in step 4 of reaction sequence 7.
4. Porphobilinogen <=> Hydroxymethylbilane. Reaction R00084 (CBR65_12300), as in step 5 of reaction sequence 7.
5. Hydroxymethylbilane <=> Uroporphyrinogen III. Reaction R03165 (CBR65_12295), as in step 6 of reaction sequence 7.
6. Uroporphyrinogen III <=> Precorrin 2. 2 S-Adenosyl-L-methionine + Uroporphyrinogen III <=> 2 S-Adenosyl-L-homocysteine + Precorrin 2 (R03194, EC 2.1.1.107). Catalysed by uroporphyrin-III C-methyltransferase / precorrin-2 dehydrogenase / sirohydrochlorin ferrochelatase: CBR65_21745; uroporphyrin-III C-methyltransferase: CBR65_10970; uroporphyrin-III C-methyltransferase: CBR65_12290.
7. Precorrin 2 <=> Sirohydrochlorin. Precorrin 2 + NAD+ <=> Sirohydrochlorin + NADH + H+ (R03947, EC 1.3.1.76). Catalysed by uroporphyrin-III C-methyltransferase / precorrin-2 dehydrogenase / sirohydrochlorin ferrochelatase: CBR65_21745.
8. Sirohydrochlorin <=> Siroheme. Siroheme + 2 H+ <=> Fe2+ + Sirohydrochlorin (R02864, EC 4.99.1.4). Catalysed by uroporphyrin-III C-methyltransferase / precorrin-2 dehydrogenase / sirohydrochlorin ferrochelatase: CBR65_21745.

## Reaction sequence 13
1. Chorismate <=> 4-Hydroxybenzoate. Reaction R01302 (CBR65_15005), as in step 1 of reaction sequence 10.
2. 4-Hydroxybenzoate + all-trans-Polyprenyl diphosphate <=> 4-Hydroxy-3-polyprenylbenzoate. Reaction R05000 (CBR65_15010), as in step 2 of reaction sequence 10.
3. 4-Hydroxy-3-polyprenylbenzoate <=> 2-Polyprenylphenol. Reaction R04985 (CBR65_14505, CBR65_09955), as in step 3 of reaction sequence 10.
4. 2-Polyprenylphenol <=> 2-Polyprenyl-6-hydroxyphenol. 2-Polyprenylphenol + Prephenate + Acceptor <=> 2-Polyprenyl-6-hydroxyphenol + Phenylpyruvate + CO2 + Reduced acceptor (R13439, EC 1.97.1.15). Catalysed by 2-(all-trans-polyprenyl)phenol 6-hydroxylase (prephenate) UbiU: CBR65_01010; 2-(all-trans-polyprenyl)phenol 6-hydroxylase (prephenate) UbiV: CBR65_01015.
5. 2-Polyprenyl-6-hydroxyphenol <=> 2-Polyprenyl-6-methoxyphenol. Reaction R08769 (CBR65_02960), as in step 5 of reaction sequence 10.
6. 2-Polyprenyl-6-methoxyphenol <=> 2-Methoxy-6-all-trans-polyprenyl-1,4-benzoquinol. 2-Polyprenyl-6-methoxyphenol + Prephenate + Acceptor <=> 2-Methoxy-6-all-trans-polyprenyl-1,4-benzoquinol + Phenylpyruvate + CO2 + Reduced acceptor (R13440, EC 1.97.1.15). Catalysed by 2-(all-trans-polyprenyl)phenol 6-hydroxylase (prephenate) UbiU: CBR65_01010; 2-(all-trans-polyprenyl)phenol 6-hydroxylase (prephenate) UbiV: CBR65_01015.
7. 2-Methoxy-6-all-trans-polyprenyl-1,4-benzoquinol <=> 5-Methoxy-2-methyl-3-(all-trans-polyprenyl)benzene-1,4-diol. Reaction R09737 (CBR65_10875, CBR65_14680), as in step 7 of reaction sequence 10.
8. 5-Methoxy-2-methyl-3-(all-trans-polyprenyl)benzene-1,4-diol <=> 3-Demethylubiquinol. 5-Methoxy-2-methyl-3-(all-trans-polyprenyl)benzene-1,4-diol + Prephenate + Acceptor <=> 3-Demethylubiquinol + Phenylpyruvate + CO2 + Reduced acceptor (R13441, EC 1.97.1.15). Catalysed by 2-(all-trans-polyprenyl)phenol 6-hydroxylase (prephenate) UbiU: CBR65_01010; 2-(all-trans-polyprenyl)phenol 6-hydroxylase (prephenate) UbiV: CBR65_01015.
9. 3-Demethylubiquinol <=> Ubiquinol. Reaction R12657 (CBR65_02960), as in step 9 of reaction sequence 10.

## Reaction sequence 14
1. Phosphoenolpyruvate + D-Erythrose 4-phosphate <=> 2-Dehydro-3-deoxy-D-arabino-heptonate 7-phosphate. Phosphoenolpyruvate + D-Erythrose 4-phosphate + H2O <=> 2-Dehydro-3-deoxy-D-arabino-heptonate 7-phosphate + Orthophosphate (R01826, EC 2.5.1.54). Catalysed by 3-deoxy-7-phosphoheptulonate synthase: CBR65_01590.
2. 2-Dehydro-3-deoxy-D-arabino-heptonate 7-phosphate <=> 3-Dehydroquinate. 2-Dehydro-3-deoxy-D-arabino-heptonate 7-phosphate <=> 3-Dehydroquinate + Orthophosphate (R03083, EC 4.2.3.4). Catalysed by 3-dehydroquinate synthase: aroB (CBR65_12745), CBR65_16320.
3. 3-Dehydroquinate <=> 3-Dehydroshikimate. 3-Dehydroquinate <=> 3-Dehydroshikimate + H2O (R03084, EC 4.2.1.10). Catalysed by 3-dehydroquinate dehydratase II: CBR65_20640.
4. 3-Dehydroshikimate <=> Shikimate. Shikimate + NADP+ <=> 3-Dehydroshikimate + NADPH + H+ (R02413, EC 1.1.1.25). Catalysed by shikimate dehydrogenase: CBR65_13515.
5. Shikimate <=> Shikimate 3-phosphate. ATP + Shikimate <=> ADP + Shikimate 3-phosphate (R02412, EC 2.7.1.71). Catalysed by shikimate kinase: CBR65_05460, CBR65_16315.
6. Shikimate 3-phosphate <=> 5-O-(1-Carboxyvinyl)-3-phosphoshikimate. Phosphoenolpyruvate + Shikimate 3-phosphate <=> Orthophosphate + 5-O-(1-Carboxyvinyl)-3-phosphoshikimate (R03460, EC 2.5.1.19). Catalysed by 3-phosphoshikimate 1-carboxyvinyltransferase: CBR65_17190.
7. 5-O-(1-Carboxyvinyl)-3-phosphoshikimate <=> Chorismate. 5-O-(1-Carboxyvinyl)-3-phosphoshikimate <=> Chorismate + Orthophosphate (R01714, EC 4.2.3.5). Catalysed by chorismate synthase: CBR65_02530.

## Reaction sequence 15
1. D-Fructose 6-phosphate <=> D-Glucosamine 6-phosphate. L-Glutamine + D-Fructose 6-phosphate <=> L-Glutamate + D-Glucosamine 6-phosphate (R00768, EC 2.6.1.16). Catalysed by glutamine---fructose-6-phosphate transaminase (isomerizing): CBR65_13965, CBR65_17820.
2. D-Glucosamine 6-phosphate <=> alpha-D-Glucosamine 1-phosphate. alpha-D-Glucosamine 1-phosphate <=> D-Glucosamine 6-phosphate (R02060, EC 5.4.2.10). Catalysed by phosphoglucosamine mutase: CBR65_08925.
3. alpha-D-Glucosamine 1-phosphate <=> N-Acetyl-alpha-D-glucosamine 1-phosphate. Acetyl-CoA + alpha-D-Glucosamine 1-phosphate <=> CoA + N-Acetyl-alpha-D-glucosamine 1-phosphate (R05332, EC 2.3.1.157). Catalysed by bifunctional UDP-N-acetylglucosamine pyrophosphorylase / glucosamine-1-phosphate N-acetyltransferase: CBR65_13950.
4. N-Acetyl-alpha-D-glucosamine 1-phosphate <=> UDP-N-acetyl-alpha-D-glucosamine. UTP + N-Acetyl-alpha-D-glucosamine 1-phosphate <=> Diphosphate + UDP-N-acetyl-alpha-D-glucosamine (R00416, EC 2.7.7.23). Catalysed by bifunctional UDP-N-acetylglucosamine pyrophosphorylase / glucosamine-1-phosphate N-acetyltransferase: CBR65_13950.
5. UDP-N-acetyl-alpha-D-glucosamine <=> UDP-N-acetyl-3-(1-carboxyvinyl)-D-glucosamine. Phosphoenolpyruvate + UDP-N-acetyl-alpha-D-glucosamine <=> UDP-N-acetyl-3-(1-carboxyvinyl)-D-glucosamine + Orthophosphate (R00660, EC 2.5.1.7). Catalysed by UDP-N-acetylglucosamine 1-carboxyvinyltransferase: CBR65_20320.
6. UDP-N-acetyl-3-(1-carboxyvinyl)-D-glucosamine <=> UDP-N-acetylmuramate. UDP-N-acetylmuramate + NAD+ <=> UDP-N-acetyl-3-(1-carboxyvinyl)-D-glucosamine + NADH + H+ (R03191, EC 1.3.1.98). Catalysed by UDP-N-acetylmuramate dehydrogenase: CBR65_04630. Alternatively: UDP-N-acetylmuramate + NADP+ <=> UDP-N-acetyl-3-(1-carboxyvinyl)-D-glucosamine + NADPH + H+ (R03192, EC 1.3.1.98). Catalysed by UDP-N-acetylmuramate dehydrogenase: CBR65_04630.

## Reaction sequence 16
1. Chorismate <=> Anthranilate. Chorismate + Ammonia <=> Anthranilate + Pyruvate + H2O (R00985, EC 4.1.3.27). Catalysed by anthranilate synthase component I: CBR65_19850; anthranilate synthase component II: CBR65_19855. Alternatively: Chorismate + L-Glutamine <=> Anthranilate + Pyruvate + L-Glutamate (R00986, EC 4.1.3.27). Catalysed by anthranilate synthase component I: CBR65_19850; anthranilate synthase component II: CBR65_19855.
2. Anthranilate <=> N-(5-Phospho-D-ribosyl)anthranilate. N-(5-Phospho-D-ribosyl)anthranilate + Diphosphate <=> Anthranilate + 5-Phospho-alpha-D-ribose 1-diphosphate (R01073, EC 2.4.2.18). Catalysed by anthranilate phosphoribosyltransferase: CBR65_19860.
3. N-(5-Phospho-D-ribosyl)anthranilate <=> 1-(2-Carboxyphenylamino)-1-deoxy-D-ribulose 5-phosphate (R03509, EC 5.3.1.24). Catalysed by phosphoribosylanthranilate isomerase: CBR65_02585.
4. 1-(2-Carboxyphenylamino)-1-deoxy-D-ribulose 5-phosphate <=> Indoleglycerol phosphate. 1-(2-Carboxyphenylamino)-1-deoxy-D-ribulose 5-phosphate <=> Indoleglycerol phosphate + CO2 + H2O (R03508, EC 4.1.1.48). Catalysed by indole-3-glycerol phosphate synthase: trpC (CBR65_19865).
5. Indoleglycerol phosphate <=> L-Tryptophan. L-Serine + Indoleglycerol phosphate <=> L-Tryptophan + D-Glyceraldehyde 3-phosphate + H2O (R02722, EC 4.2.1.20). Catalysed by tryptophan synthase alpha chain: CBR65_02595; tryptophan synthase beta chain: CBR65_02590.

## Reaction sequence 17
1. L-Glutamate <=> N-Acetyl-L-glutamate. Acetyl-CoA + L-Glutamate <=> CoA + N-Acetyl-L-glutamate (R00259, EC 2.3.1.1). Catalysed by glutamate N-acetyltransferase / amino-acid N-acetyltransferase: CBR65_08210; amino-acid N-acetyltransferase: CBR65_16115.
2. N-Acetyl-L-glutamate <=> N-Acetyl-L-glutamate 5-phosphate. ATP + N-Acetyl-L-glutamate <=> ADP + N-Acetyl-L-glutamate 5-phosphate (R02649, EC 2.7.2.8). Catalysed by acetylglutamate kinase: CBR65_14415.
3. N-Acetyl-L-glutamate 5-phosphate <=> N-Acetyl-L-glutamate 5-semialdehyde. N-Acetyl-L-glutamate 5-semialdehyde + Orthophosphate + NADP+ <=> N-Acetyl-L-glutamate 5-phosphate + NADPH + H+ (R03443, EC 1.2.1.38). Catalysed by N-acetyl-gamma-glutamyl-phosphate reductase: CBR65_08495.
4. N-Acetyl-L-glutamate 5-semialdehyde <=> N-Acetylornithine. N-Acetylornithine + 2-Oxoglutarate <=> N-Acetyl-L-glutamate 5-semialdehyde + L-Glutamate (R02283, EC 2.6.1.11). Catalysed by acetylornithine/N-succinyldiaminopimelate aminotransferase: CBR65_20915.
5. N-Acetylornithine <=> L-Ornithine. N-Acetylornithine + H2O <=> Acetate + L-Ornithine (R00669, EC 3.5.1.16). Catalysed by acetylornithine deacetylase: CBR65_16120. Alternatively: N-Acetylornithine + L-Glutamate <=> L-Ornithine + N-Acetyl-L-glutamate (R02282, EC 2.3.1.35). Catalysed by glutamate N-acetyltransferase / amino-acid N-acetyltransferase: CBR65_08210.

## Reaction sequence 18
1. Glycerone phosphate <=> D-Glyceraldehyde 3-phosphate. D-Glyceraldehyde 3-phosphate <=> Glycerone phosphate (R01015, EC 5.3.1.1). Catalysed by triosephosphate isomerase (TIM): CBR65_08920, CBR65_09450.
2. D-Glyceraldehyde 3-phosphate <=> 3-Phospho-D-glyceroyl phosphate. D-Glyceraldehyde 3-phosphate + Orthophosphate + NAD+ <=> 3-Phospho-D-glyceroyl phosphate + NADH + H+ (R01061, EC 1.2.1.12). Catalysed by glyceraldehyde 3-phosphate dehydrogenase (phosphorylating): CBR65_07385.
3. 3-Phospho-D-glyceroyl phosphate <=> 3-Phospho-D-glycerate. ATP + 3-Phospho-D-glycerate <=> ADP + 3-Phospho-D-glyceroyl phosphate (R01512, EC 2.7.2.3). Catalysed by phosphoglycerate kinase: CBR65_12245.
4. 3-Phospho-D-glycerate <=> 2-Phospho-D-glycerate. 2-Phospho-D-glycerate <=> 3-Phospho-D-glycerate (R01518, EC 5.4.2.12). Catalysed by 2,3-bisphosphoglycerate-independent phosphoglycerate mutase: CBR65_15470.
5. 2-Phospho-D-glycerate <=> Phosphoenolpyruvate. 2-Phospho-D-glycerate <=> Phosphoenolpyruvate + H2O (R00658, EC 4.2.1.11). Catalysed by enolase 1/2/3: CBR65_21280.
6. Phosphoenolpyruvate <=> Pyruvate. ATP + Pyruvate <=> ADP + Phosphoenolpyruvate (R00200, EC 2.7.1.40). Catalysed by pyruvate kinase: CBR65_07380.

## Reaction sequence 19
1. L-Aspartate <=> 4-Phospho-L-aspartate. Reaction R00480 (CBR65_07360, CBR65_21805), as in step 1 of reaction sequence 8.
2. 4-Phospho-L-aspartate <=> L-Aspartate 4-semialdehyde. Reaction R02291 (CBR65_02570), as in step 2 of reaction sequence 8.
3. L-Aspartate 4-semialdehyde <=> L-Homoserine. L-Homoserine + NAD+ <=> L-Aspartate 4-semialdehyde + NADH + H+ (R01773, EC 1.1.1.3). Catalysed by homoserine dehydrogenase: CBR65_05915. Alternatively: L-Homoserine + NADP+ <=> L-Aspartate 4-semialdehyde + NADPH + H+ (R01775, EC 1.1.1.3). Catalysed by homoserine dehydrogenase: CBR65_05915.
4. L-Homoserine <=> O-Phospho-L-homoserine. ATP + L-Homoserine <=> ADP + O-Phospho-L-homoserine (R01771, EC 2.7.1.39). Catalysed by phosphoserine / homoserine phosphotransferase: CBR65_03030.
5. O-Phospho-L-homoserine <=> L-Threonine. O-Phospho-L-homoserine + H2O <=> L-Threonine + Orthophosphate (R01466, EC 4.2.3.1). Catalysed by threonine synthase: CBR65_05910.

## Reaction sequence 20
1. D-Glucose 1-phosphate <=> ADP-glucose. ATP + D-Glucose 1-phosphate <=> Diphosphate + ADP-glucose (R00948, EC 2.7.7.27). Catalysed by glucose-1-phosphate adenylyltransferase: CBR65_03745.
2. ADP-glucose <=> Amylose. ADP-glucose + Amylose <=> ADP + Amylose (R02421, EC 2.4.1.21). Catalysed by starch synthase: CBR65_03755, CBR65_12420.
3. Amylose <=> Starch (R02110, EC 2.4.1.18). Catalysed by 1,4-alpha-glucan branching enzyme: CBR65_03750.
4. Starch <=> Maltodextrin. Starch + n H2O <=> (n+1) Maltodextrin (R11261, EC 3.2.1.68). Catalysed by isoamylase: CBR65_12440.
5. Maltodextrin <=> 1-alpha-D-[(1->4)-alpha-D-Glucosyl](n-1)-alpha-D-glucopyranoside (R01824, EC 5.4.99.15). Catalysed by (1->4)-alpha-D-glucan 1-alpha-D-glucosylmutase: CBR65_12430.
6. 1-alpha-D-[(1->4)-alpha-D-Glucosyl](n-1)-alpha-D-glucopyranoside <=> alpha,alpha-Trehalose. 1-alpha-D-[(1->4)-alpha-D-Glucosyl](n-1)-alpha-D-glucopyranoside + H2O <=> alpha,alpha-Trehalose + Maltodextrin (R11256, EC 3.2.1.141). Catalysed by maltooligosyltrehalose trehalohydrolase: CBR65_12425.

## Reaction sequence 21 (genes listed for only part of it)
1. AMP <=> IMP. Reaction R00181. No gene is listed for this step.
2. IMP <=> Inosine. IMP + H2O <=> Inosine + Orthophosphate (R01126, EC 3.1.3.5, 3.1.3.-). Catalysed by 5'-nucleotidase: CBR65_04425, CBR65_10570; 5'-nucleotidase / UDP-sugar diphosphatase: CBR65_12350; GMP/IMP 5'-nucleotidase: CBR65_15065.
3. From the substrate of step 1: AMP <=> Adenosine. AMP + H2O <=> Adenosine + Orthophosphate (R00183, EC 3.1.3.5). Catalysed by 5'-nucleotidase: CBR65_04425, CBR65_10570; 5'-nucleotidase / UDP-sugar diphosphatase: CBR65_12350.
4. Adenosine <=> Inosine. Adenosine + H2O <=> Inosine + Ammonia (R01560, EC 3.5.4.4). Catalysed by adenosine deaminase: CBR65_01510.
5. Inosine <=> Hypoxanthine. Inosine + Orthophosphate <=> Hypoxanthine + alpha-D-Ribose 1-phosphate (R01863, EC 2.4.2.1). Catalysed by purine/pyrimidine-nucleoside phosphorylase: CBR65_02415.
6. Hypoxanthine <=> Xanthine. Hypoxanthine + NAD+ + H2O <=> Xanthine + NADH + H+ (R01768, EC 1.17.1.4). Catalysed by xanthine dehydrogenase YagR molybdenum-binding subunit: CBR65_00120, CBR65_11005; xanthine dehydrogenase YagS FAD-binding subunit: CBR65_00115, CBR65_11000; xanthine dehydrogenase small subunit: CBR65_01450; xanthine dehydrogenase large subunit: CBR65_01455; xanthine dehydrogenase YagT iron-sulfur-binding subunit: CBR65_00110, CBR65_10995.
7. Xanthine <=> Urate. Xanthine + NAD+ + H2O <=> Urate + NADH + H+ (R02103, EC 1.17.1.4). Catalysed by xanthine dehydrogenase YagR molybdenum-binding subunit: CBR65_00120, CBR65_11005; xanthine dehydrogenase YagS FAD-binding subunit: CBR65_00115, CBR65_11000; xanthine dehydrogenase small subunit: CBR65_01450; xanthine dehydrogenase large subunit: CBR65_01455; xanthine dehydrogenase YagT iron-sulfur-binding subunit: CBR65_00110, CBR65_10995.

## Reaction sequence 22
1. IMP <=> Xanthosine 5'-phosphate. IMP + NAD+ + H2O <=> Xanthosine 5'-phosphate + NADH + H+ (R01130, EC 1.1.1.205). Catalysed by IMP dehydrogenase: CBR65_05495.
2. Xanthosine 5'-phosphate <=> GMP. ATP + Xanthosine 5'-phosphate + Ammonia <=> AMP + Diphosphate + GMP (R01230, EC 6.3.5.2). Catalysed by GMP synthase (glutamine-hydrolysing): CBR65_05490, CBR65_12575. Alternatively: ATP + Xanthosine 5'-phosphate + L-Glutamine + H2O <=> AMP + Diphosphate + GMP + L-Glutamate (R01231, EC 6.3.5.2). Catalysed by GMP synthase (glutamine-hydrolysing): CBR65_05490, CBR65_12575.
3. GMP <=> GDP. ATP + GMP <=> ADP + GDP (R00332, EC 2.7.4.8). Catalysed by guanylate kinase: CBR65_14465.
4. GDP <=> GTP. ATP + GDP <=> ADP + GTP (R00330, EC 2.7.4.6). Catalysed by nucleoside-diphosphate kinase: CBR65_05570.

## Reaction sequence 23
1. UMP <=> UDP. ATP + UMP <=> ADP + UDP (R00158, EC 2.7.4.22). Catalysed by uridylate kinase: CBR65_07825.
2. UDP <=> UTP. ATP + UDP <=> ADP + UTP (R00156, EC 2.7.4.6). Catalysed by nucleoside-diphosphate kinase: CBR65_05570.
3. UTP <=> CTP. ATP + UTP + Ammonia <=> ADP + Orthophosphate + CTP (R00571, EC 6.3.4.2). Catalysed by CTP synthase: pyrG (CBR65_21270). Alternatively: ATP + UTP + L-Glutamine + H2O <=> ADP + Orthophosphate + CTP + L-Glutamate (R00573, EC 6.3.4.2). Catalysed by CTP synthase: pyrG.
4. CTP <=> CDP. ATP + CDP <=> ADP + CTP (R00570, EC 2.7.4.6). Catalysed by nucleoside-diphosphate kinase: CBR65_05570.

## Reaction sequence 24
1. L-Aspartate <=> 4-Phospho-L-aspartate. Reaction R00480 (CBR65_07360, CBR65_21805), as in step 1 of reaction sequence 8.
2. 4-Phospho-L-aspartate <=> L-Aspartate 4-semialdehyde. Reaction R02291 (CBR65_02570), as in step 2 of reaction sequence 8.
3. L-Aspartate 4-semialdehyde <=> L-2,4-Diaminobutanoate. L-Glutamate + L-Aspartate 4-semialdehyde <=> 2-Oxoglutarate + L-2,4-Diaminobutanoate (R06977, EC 2.6.1.76). Catalysed by diaminobutyrate-2-oxoglutarate transaminase: CBR65_21795.
4. L-2,4-Diaminobutanoate <=> N(gamma)-Acetyldiaminobutyrate. L-2,4-Diaminobutanoate + Acetyl-CoA <=> N(gamma)-Acetyldiaminobutyrate + CoA (R06978, EC 2.3.1.178). Catalysed by L-2,4-diaminobutyric acid acetyltransferase: CBR65_21790.
5. N(gamma)-Acetyldiaminobutyrate <=> Ectoine. N(gamma)-Acetyldiaminobutyrate <=> H2O + Ectoine (R06979, EC 4.2.1.108). Catalysed by L-ectoine synthase: CBR65_21800.

## Reaction sequence 25
1. D-Glucuronate <=> D-Fructuronate (R01482, EC 5.3.1.12). Catalysed by glucuronate isomerase: CBR65_20460.
2. D-Fructuronate <=> D-Mannonate. D-Mannonate + NAD+ <=> D-Fructuronate + NADH + H+ (R02454, EC 1.1.1.57). Catalysed by fructuronate reductase: CBR65_11420.
3. D-Mannonate <=> 2-Dehydro-3-deoxy-D-gluconate. D-Mannonate <=> 2-Dehydro-3-deoxy-D-gluconate + H2O (R05606, EC 4.2.1.8). Catalysed by mannonate dehydratase: CBR65_07840; mannonate dehydratase: CBR65_16755.
4. 2-Dehydro-3-deoxy-D-gluconate <=> 2-Dehydro-3-deoxy-6-phospho-D-gluconate. ATP + 2-Dehydro-3-deoxy-D-gluconate <=> ADP + 2-Dehydro-3-deoxy-6-phospho-D-gluconate (R01541, EC 2.7.1.45). Catalysed by 2-dehydro-3-deoxygluconokinase: CBR65_11425.
5. 2-Dehydro-3-deoxy-6-phospho-D-gluconate <=> Pyruvate + D-Glyceraldehyde 3-phosphate. 2-Dehydro-3-deoxy-6-phospho-D-gluconate <=> D-Glyceraldehyde 3-phosphate + Pyruvate (R05605, EC 4.1.2.14). Catalysed by 2-dehydro-3-deoxyphosphogluconate aldolase / (4S)-4-hydroxy-2-oxoglutarate aldolase: CBR65_07390.

## Reaction sequence 26
1. L-Aspartate <=> Iminoaspartate. L-Aspartate + Oxygen <=> Iminoaspartate + Hydrogen peroxide (R00481, EC 1.4.3.16). Catalysed by L-aspartate oxidase: CBR65_00285.
2. Iminoaspartate <=> Quinolinate. Quinolinate + 2 H2O + Orthophosphate <=> Iminoaspartate + Glycerone phosphate (R04292, EC 2.5.1.72). Catalysed by quinolinate synthase: CBR65_21035.
3. Quinolinate <=> Nicotinate D-ribonucleotide. Nicotinate D-ribonucleotide + Diphosphate + CO2 <=> Quinolinate + 5-Phospho-alpha-D-ribose 1-diphosphate (R03348, EC 2.4.2.19). Catalysed by nicotinate-nucleotide pyrophosphorylase (carboxylating): CBR65_08145.
4. Nicotinate D-ribonucleotide <=> Deamino-NAD+. ATP + Nicotinate D-ribonucleotide <=> Diphosphate + Deamino-NAD+ (R03005, EC 2.7.7.18). Catalysed by nicotinate-nucleotide adenylyltransferase: CBR65_19005.
5. Deamino-NAD+ <=> NAD+. ATP + Deamino-NAD+ + L-Glutamine + H2O <=> AMP + Diphosphate + NAD+ + L-Glutamate (R00257, EC 6.3.5.1). Catalysed by NAD+ synthase (glutamine-hydrolysing): CBR65_09305.

## Reaction sequence 27
1. Pantothenate <=> D-4'-Phosphopantothenate. ATP + Pantothenate <=> ADP + D-4'-Phosphopantothenate (R03018, EC 2.7.1.33). Catalysed by type III pantothenate kinase: CBR65_09205.

Name of this pathway: Metabolic pathways - Cellvibrio sp. PSBB006
KEGG pathway cell01100
